One subsystem of GCA_900106755.1 (dienerlab/2026_strain_course), a genome-scale metabolic model of an organism or community that the file does not name: 24 reactions and 20 genes.

1. (S)-malate:NAD+ oxidoreductase (decarboxylating), EC 1.1.1.38
   NAD + L-Malate → CO2 + Pyruvate + NADH  (cytosol)
   Genes: FNNN01000002_1_301
   KEGG R00214; MetaNetX MNXR101446

2. ATP:pyruvate,water phosphotransferase, EC 2.7.9.2
   Pyruvate + H2O + ATP → 3 H+ + Phosphate + AMP + Phosphoenolpyruvate  (cytosol)
   KEGG R00199; MetaNetX MNXR103140

3. ATP:oxaloacetate carboxy-lyase (transphosphorylating;phosphoenolpyruvate-forming), EC 4.1.1.49
   ATP + Oxaloacetate ⇌ CO2 + ADP + Phosphoenolpyruvate  (cytosol)
   Genes: FNNN01000023_1_55
   KEGG R00341; MetaNetX MNXR103099

4. 2-phospho-D-glycerate hydro-lyase (phosphoenolpyruvate-forming), EC 4.2.1.11
   2-Phospho-D-glycerate ⇌ H2O + Phosphoenolpyruvate  (cytosol)
   Genes: FNNN01000027_1_58
   KEGG R00658; MetaNetX MNXR97932

5. (S)-Malate:NADP+ oxidoreductase(oxaloacetate-decarboxylating), EC 1.1.1.40
   NADP + L-Malate → CO2 + Pyruvate + NADPH  (cytosol)
   Genes: FNNN01000002_1_301
   KEGG R00216; MetaNetX MNXR101443

6. (S)-malate:NAD+ oxidoreductase, EC 1.1.1.37
   NAD + L-Malate ⇌ H+ + NADH + Oxaloacetate  (cytosol)
   Genes: FNNN01000001_1_277
   KEGG R00342; MetaNetX MNXR101439

7. oxaloacetate carboxy-lyase (pyruvate-forming), EC 1.1.1.40
   H+ + Oxaloacetate → CO2 + Pyruvate  (cytosol)
   Genes: FNNN01000002_1_301 or FNNN01000004_1_33 or FNNN01000004_1_40
   KEGG R00217; MetaNetX MNXR102097

8. D-Fructose-1,6-bisphosphate 1-phosphohydrolase, EC 3.1.3.11
   H2O + D-fructose-1,6-bisphosphate → Phosphate + D-fructose-6-phosphate  (cytosol)
   Genes: FNNN01000003_1_183
   KEGG R00762; MetaNetX MNXR106670

9. D-glucose-6-phosphate aldose-ketose-isomerase, EC 5.3.1.9
   D-glucose-6-phosphate ⇌ D-fructose-6-phosphate  (cytosol)
   Genes: FNNN01000001_1_104 or FNNN01000008_1_145 or FNNN01000033_1_36
   KEGG R00771; MetaNetX MNXR106678

10. beta-D-Glucose 6-phosphate ketol-isomerase, EC 5.3.1.9
   beta-D-Glucose 6-phosphate ⇌ D-fructose-6-phosphate  (cytosol)
   Genes: FNNN01000001_1_104 or FNNN01000008_1_145 or FNNN01000033_1_36

11. D-fructose-1,6-bisphosphate D-glyceraldehyde-3-phosphate-lyase (glycerone-phosphate-forming), EC 4.1.2.13
   D-fructose-1,6-bisphosphate ⇌ Glycerone-phosphate + Glyceraldehyde3-phosphate  (cytosol)
   Genes: FNNN01000004_1_2 or FNNN01000004_1_35 or FNNN01000007_1_41
   KEGG R01068; MetaNetX MNXR99459

12. D-glyceraldehyde-3-phosphate aldose-ketose-isomerase, EC 5.3.1.1
   Glyceraldehyde3-phosphate ⇌ Glycerone-phosphate  (cytosol)
   Genes: FNNN01000001_1_259
   KEGG R01015; MetaNetX MNXR104918

13. Sedoheptulose 1,7-bisphosphate D-glyceraldehyde-3-phosphate-lyase, EC 4.1.2.13
   Sedoheptulose 1,7-bisphosphate ⇌ Glycerone-phosphate + D-Erythrose4-phosphate  (cytosol)
   Genes: FNNN01000004_1_2 or FNNN01000004_1_35 or FNNN01000007_1_41
   KEGG R01829; MetaNetX MNXR99461

14. D-Fructose 1-phosphate D-glyceraldehyde-3-phosphate-lyase, EC 4.1.2.13
   D-fructose-1-phosphate ⇌ Glycerone-phosphate + D-Glyceraldehyde  (cytosol)
   Genes: FNNN01000004_1_2 or FNNN01000004_1_35 or FNNN01000007_1_41
   KEGG R02568; MetaNetX MNXR99460

15. beta-D-fructose-1,6-bisphosphate D-glyceraldehyde-3-phosphate-lyase (glycerone-phosphate-forming), EC 4.1.2.13
   1,6-di-O-phosphonato-beta-D-fructofuranose ⇌ Glycerone-phosphate + Glyceraldehyde3-phosphate  (cytosol)
   Genes: FNNN01000004_1_2 or FNNN01000004_1_35 or FNNN01000007_1_41

16. D-Glyceraldehyde-3-phosphate:NAD+ oxidoreductase(phosphorylating), EC 1.2.1.12
   Phosphate + NAD + Glyceraldehyde3-phosphate ⇌ H+ + NADH + 1,3-Bisphospho-D-glycerate  (cytosol)
   Genes: FNNN01000028_1_60
   KEGG R01061; MetaNetX MNXR100040

17. ATP:3-phospho-D-glycerate 1-phosphotransferase, EC 2.7.2.3
   ATP + 3-Phosphoglycerate ⇌ ADP + 1,3-Bisphospho-D-glycerate  (cytosol)
   Genes: FNNN01000004_1_16
   KEGG R01512; MetaNetX MNXR102538

18. 2-Phospho-D-glycerate 2,3-phosphomutase, EC 5.4.2.12
   2-Phospho-D-glycerate ⇌ 3-Phosphoglycerate  (cytosol)
   Genes: FNNN01000004_1_3 or FNNN01000007_1_40 or FNNN01000016_1_74 or FNNN01000024_1_63
   KEGG R01518; MetaNetX MNXR102547

19. alpha-D-Glucose 6-phosphate ketol-isomerase, EC 5.3.1.9
   D-glucose-6-phosphate ⇌ beta-D-Glucose 6-phosphate  (cytosol)
   Genes: FNNN01000001_1_104 or FNNN01000008_1_145 or FNNN01000033_1_36

20. 3-(3,5-Diiodo-4-hydroxyphenyl)lactate:NAD+ oxidoreductase, EC 1.1.1.37
   NAD + 3-(3,5-Diiodo-4-hydroxyphenyl)lactate ⇌ H+ + NADH + 3,5-Diiodo-4-hydroxyphenylpyruvate  (cytosol)
   Genes: FNNN01000001_1_277
   KEGG R03431; MetaNetX MNXR108165

21. 3-Phospho-D-erythronate hydro-lyase, EC 4.2.1.11
   3-Phospho-D-erythronate ⇌ H2O + Phosphoenol-4-deoxy-3-tetrulosonate  (cytosol)
   Genes: FNNN01000027_1_58
   KEGG R04206; MetaNetX MNXR108733

22. alpha-D-Glucose 6-phosphate ketol-isomerase, EC 5.3.1.9
   6-O-phosphonato-alpha-D-glucopyranose ⇌ 6-O-phosphonato-beta-D-fructofuranose  (cytosol)
   Genes: FNNN01000001_1_104 or FNNN01000008_1_145 or FNNN01000033_1_36

23. beta-D-Fructose 1,6-bisphosphate 1-phosphohydrolase, EC 3.1.3.11
   H2O + 1,6-di-O-phosphonato-beta-D-fructofuranose → Phosphate + 6-O-phosphonato-beta-D-fructofuranose  (cytosol)
   Genes: FNNN01000003_1_183

24. Fructose-bisphosphatase, EC 3.1.3.11
   H2O + 1,6-di-O-phosphonato-beta-D-fructofuranose → Phosphate + D-fructose-6-phosphate  (cytosol)
   Genes: FNNN01000003_1_183

Subsystem: gluconeogenesis I